AGORA2 Bacteroides fragilis YCH46: Starch and sucrose metabolism
Organism: Bacteroides fragilis YCH46
23 reactions and 21 genes.

- 8 Water + starch, structure 1 (1,6-{7[1,4-Glc], 4[1,4-Glc]}) => 8 D-glucose + starch, structure 2 (1,6-{2[1,4-Glc], [1,4-Glc]}) in the periplasm. Alpha-Amylase, Extracellular (Strch1 -> Strch2), periplasmatic, no gene assigned.
- Water + starch, structure 2 (1,6-{2[1,4-Glc], [1,4-Glc]}) => D-glucose + Maltose in the periplasm. Oligo-1, 6-Glucosidase (Strch2 ->Strch3), Extracellular, periplasmatic, no gene assigned.
- glycogen, structure 2 (glycogenin-1,6-{7[1,4-Glc], 4[1,4-Glc]}) + 8 Water => 8 D-glucose + glycogen, structure 4 (glycogenin-1,6-{2[1,4-Glc], [1,4-Glc]}) in the periplasm. Alpha-Amylase, Extracellular (Glygn2 -> Glygn4), periplasmatic, no gene assigned.
- glycogen, structure 4 (glycogenin-1,6-{2[1,4-Glc], [1,4-Glc]}) + Water => D-glucose + glycogen, structure 5 (glycogenin-2[1,4-Glc]) in the periplasm. Oligo-1, 6-Glucosidase (Glygn4 -> Glygn5), Extracellular, periplasmatic, no gene assigned.
- glycogen, structure 5 (glycogenin-2[1,4-Glc]) + Water => Tyr-194 of apo-glycogenin protein (primer for glycogen synthesis) + Maltose in the periplasm. Glucoamylase, Extracellular (Glygn5 -> Malt), periplasmatic, no gene assigned.
- Amylopectin, 900 repeat units + 299 Water => 300 maltotriose in the periplasm. Amylopectin hydrolysis, periplasmatic, no gene assigned.
- amylose (n=300 repeat units, alpha-1,4-glc) + 199 Water => 100 D-glucose + 100 Maltose in the periplasm. amylose hydrolysis by alpha-1,4-amylase, periplasmatic, no gene assigned.
- cellobiose + Water => 2 D-glucose in the cytosol. 1,4-beta-D-Glucan glucohydrolase (EC 3.2.1.21), encoded by 6666666.58861.peg.997 or 6666666.58861.peg.3152 or 6666666.58861.peg.900 or 6666666.58861.peg.3157 or 6666666.58861.peg.389 or 6666666.58861.peg.891. MetaNetX MNXR6106.
- Water + alpha-Methyl-D-glucoside <=> D-glucose + methanol in the cytosol. beta-glucosidase (methyl-alpha-D-glucoside) (EC 3.2.1.21), encoded by 6666666.58861.peg.997 or 6666666.58861.peg.3152 or 6666666.58861.peg.900 or 6666666.58861.peg.3157 or 6666666.58861.peg.389 or 6666666.58861.peg.891. MetaNetX MNXR94312.
- Water + beta-Methylglucoside <=> D-glucose + methanol in the cytosol. beta-glucosidase (EC 3.2.1.21), encoded by 6666666.58861.peg.997 or 6666666.58861.peg.3152 or 6666666.58861.peg.900 or 6666666.58861.peg.3157 or 6666666.58861.peg.389 or 6666666.58861.peg.891. MetaNetX MNXR94313.
- Maltose + hydrogenphosphate <=> beta D-Glucose 1-phosphate + D-glucose in the cytosol. Maltose phosphorylase (EC 2.4.1.8), encoded by 6666666.58861.peg.3417 and 6666666.58861.peg.3417. MetaNetX MNXR93724.
- hydrogenphosphate + Trehalose <=> beta D-Glucose 1-phosphate + D-glucose in the cytosol. alpha,alpha-Trehalose:orthophosphate beta-D-glucosyltransferase (EC 2.4.1.64), encoded by 6666666.58861.peg.3417 and 6666666.58861.peg.3417. MetaNetX MNXR93767.
- Dextrin + 5 Water => 6 D-glucose in the cytosol. Maltodextrin glucosidase (dextrin) (EC 3.2.1.20), no gene assigned. MetaNetX MNXR94314.
- Glycogen + proton + hydrogenphosphate <=> D-Glucose 1-phosphate + glycogen(n-1) in the cytosol. Glycogen phosphorylase (EC 2.4.1.1), encoded by 6666666.58861.peg.2808.
- CTP + D-Glucose 1-phosphate + proton <=> CDPglucose + Diphosphate in the cytosol. Glucose-1-phosphate cytidylyltransferase (EC 2.7.7.33), encoded by 6666666.58861.peg.1599. MetaNetX MNXR71287.
- Water + maltotriose => D-glucose + Maltose in the cytosol. Maltodextrin Glucosidase (Maltotriose) (EC 3.2.1.20), no gene assigned. MetaNetX MNXR101619.
- Maltose + maltotriose => D-glucose + Maltotetraose in the cytosol. Amylomaltase (maltotriose) (EC 2.4.1.25), encoded by 6666666.58861.peg.3955. MetaNetX MNXR94163.
- Maltose + Maltotetraose => D-glucose + maltopentaose in the cytosol. Amylomaltase (maltotetraose) (EC 2.4.1.25), encoded by 6666666.58861.peg.3955. MetaNetX MNXR94164.
- Maltose + maltopentaose => D-glucose + Maltohexaose in the cytosol. Amylomaltase (maltopentaose) (EC 2.4.1.25), encoded by 6666666.58861.peg.3955. MetaNetX MNXR94165.
- Maltose + Maltohexaose => D-glucose + maltoheptaose in the cytosol. Amylomaltase (maltohexaose) (EC 2.4.1.25), encoded by 6666666.58861.peg.3955. MetaNetX MNXR94166.
- Water + Maltose => 2 D-glucose in the cytosol. Alpha-Glucosidase (EC 3.2.1.20), encoded by (6666666.58861.peg.4125 or 6666666.58861.peg.3607 or 6666666.58861.peg.1376 or 6666666.58861.peg.608) or (6666666.58861.peg.1455 or 6666666.58861.peg.1198 or 6666666.58861.peg.1302). KEGG R00028; MetaNetX MNXR101350.
- Acetyl-CoA + Maltose <=> Acetyl-maltose + Coenzyme A in the cytosol. maltose O-acetyltransferase (EC 2.3.1.79), encoded by 6666666.58861.peg.4158 or 6666666.58861.peg.1975 or 6666666.58861.peg.3601. MetaNetX MNXR3392.
- Water + Trehalose => 2 D-glucose in the cytosol. Alpha, Alpha-Trehalase (EC 3.2.1.28), encoded by 6666666.58861.peg.1816. KEGG R06103; MetaNetX MNXR95163.